One subsystem of GCA_900447045.1 (dienerlab/2026_strain_course), a genome-scale metabolic model of an organism or community that the file does not name: 23 reactions and 5 genes.

1. Ethanol:NAD+ oxidoreductase, EC 1.1.1.1
   NAD + Ethanol <-> H+ + NADH + Acetaldehyde  (cytosol)
   Genes: UAWH01000005_1_45 or UAWH01000014_1_1129 or UAWH01000014_1_374 or UAWH01000015_1_331

2. acetaldehyde:NAD+ oxidoreductase (CoA-acetylating), EC 1.2.1.10
   NAD + CoA + Acetaldehyde <-> H+ + NADH + Acetyl-CoA  (cytosol)
   Genes: UAWH01000014_1_374

3. pyruvate ferredoxin oxidoreductase, EC 1.2.7.1
   H+ + CO2 + Acetyl-CoA + 2 Reducedferredoxin <-> Pyruvate + CoA + 2 Oxidizedferredoxin  (cytosol)

4. PDH2, EC 1.2.7.1
   2 H+ + Pyruvate + CoA + FMN -> CO2 + Acetyl-CoA + FMNH2  (cytosol)

5. 2-oxobutanoate:ferredoxin 2-oxidoreductase (CoA-propionylating), EC 1.2.7.1
   CoA + 2-Oxobutyrate + 2 Oxidizedferredoxin -> H+ + CO2 + Propionyl-CoA + 2 Reducedferredoxin  (cytosol)

6. Glycerol:NAD+ oxidoreductase, EC 1.1.1.1
   NAD + Glycerol <-> H+ + NADH + D-Glyceraldehyde  (cytosol)
   Genes: UAWH01000005_1_45 or UAWH01000014_1_1129 or UAWH01000014_1_374 or UAWH01000015_1_14 or UAWH01000015_1_331

7. butanal:NAD+ oxidoreductase (CoA-acylating), EC 1.2.1.57
   NAD + CoA + Butanal <-> H+ + NADH + Butyryl-CoA  (cytosol)
   Genes: UAWH01000014_1_374

8. Retinol:NAD+ oxidoreductase, EC 1.1.1.1
   NAD + Retinol <-> H+ + NADH + Retinal  (cytosol)
   Genes: UAWH01000005_1_45 or UAWH01000014_1_1129 or UAWH01000014_1_374 or UAWH01000015_1_331

9. (R)-Mevalonate:NAD+ oxidoreductase, EC 1.1.1.1
   NADH + Mevaldate -> NAD + Mevalonic acid  (cytosol)
   Genes: UAWH01000005_1_45 or UAWH01000014_1_1129 or UAWH01000014_1_374 or UAWH01000015_1_331

10. Propane-1,3-diol:NAD+ 1-oxidoreductase, EC 1.1.1.1
   H+ + NADH + Propanal <-> NAD + Optal  (cytosol)
   Genes: UAWH01000005_1_45 or UAWH01000014_1_1129 or UAWH01000014_1_374 or UAWH01000015_1_331

11. Phenylethylalcohol:NAD+ oxidoreductase, EC 1.1.1.1
   NAD + 2-phenylethanol <-> H+ + NADH + alpha-Tolualdehyde  (cytosol)
   Genes: UAWH01000005_1_45 or UAWH01000014_1_1129 or UAWH01000014_1_374 or UAWH01000015_1_331

12. 4-Hydroxyphenylethanol:NAD+ oxidoreductase, EC 1.1.1.1
   NAD + Tyrosol <-> H+ + NADH + 4-Hydroxyphenylacetaldehyde  (cytosol)
   Genes: UAWH01000005_1_45 or UAWH01000014_1_1129 or UAWH01000014_1_374 or UAWH01000015_1_331

13. rxn03282, EC 1.1.1.1
   NAD + 5beta-Cholestane-3alpha,7alpha,26-triol <-> H+ + NADH + 3alpha,7alpha-Dihydroxy-5beta-cholestan-26-al  (cytosol)
   Genes: UAWH01000005_1_45 or UAWH01000014_1_1129 or UAWH01000014_1_374 or UAWH01000015_1_331

14. 3,4-Dihydroxyphenylethyleneglycol:NAD+ oxidoreductase, EC 1.1.1.1
   NAD + 3,4-Dihydroxyphenylethyleneglycol <-> H+ + NADH + 3,4-Dihydroxymandelaldehyde  (cytosol)
   Genes: UAWH01000005_1_45 or UAWH01000014_1_1129 or UAWH01000014_1_374 or UAWH01000015_1_331

15. 3-Methylbutanol:NAD(P) oxidoreductase, EC 1.1.1.1
   NAD + Isoamyl alcohol <-> H+ + NADH + 3-Methylbutanal  (cytosol)
   Genes: UAWH01000005_1_45 or UAWH01000014_1_1129 or UAWH01000014_1_374 or UAWH01000015_1_331

16. 1-hydroxymethylnaphthalene:NAD+ oxidoreductase, EC 1.1.1.1
   NAD + 1-Naphthalenemethanol <-> H+ + NADH + 1-Naphthaldehyde  (cytosol)
   Genes: UAWH01000005_1_45 or UAWH01000014_1_1129 or UAWH01000014_1_374 or UAWH01000015_1_331

17. (2-naphthyl)methanol:NAD+ oxidoreductase, EC 1.1.1.1
   NAD + (2-Naphthyl)methanol <-> H+ + NADH + 2-Naphthaldehyde  (cytosol)
   Genes: UAWH01000005_1_45 or UAWH01000014_1_1129 or UAWH01000014_1_374 or UAWH01000015_1_331

18. Trichloroethanol:NAD+ oxidoreductase, EC 1.1.1.1
   H+ + NADH + Chloral hydrate -> H2O + NAD + Trichloroethanol  (cytosol)
   Genes: UAWH01000005_1_45 or UAWH01000014_1_1129 or UAWH01000014_1_374 or UAWH01000015_1_331

19. alcophosphamide:NAD+ oxidoreductase, EC 1.1.1.1
   H+ + NADH + Aldophosphamide <-> NAD + Alcophosphamide  (cytosol)
   Genes: UAWH01000005_1_45 or UAWH01000014_1_1129 or UAWH01000014_1_374 or UAWH01000015_1_331

20. 2-phenyl-1,3-propanediol monocarbamate:NAD+ oxidoreductase, EC 1.1.1.1
   NAD + 2-Phenyl-1,3-propanediol monocarbamate <-> H+ + NADH + 3-Carbamoyl-2-phenylpropionaldehyde  (cytosol)
   Genes: UAWH01000005_1_45 or UAWH01000014_1_1129 or UAWH01000014_1_374 or UAWH01000015_1_331

21. 4-hydroxy-5-phenyltetrahydro-1,3-oxazin-2-one:NAD+ oxidoreductase, EC 1.1.1.1
   NAD + 4-Hydroxy-5-phenyltetrahydro-1,3-oxazin-2-one <-> H+ + NADH + 5-Phenyl-1,3-oxazinane-2,4-dione  (cytosol)
   Genes: UAWH01000005_1_45 or UAWH01000014_1_1129 or UAWH01000014_1_374 or UAWH01000015_1_331

22. trans-3-Chloro-2-propene-1-ol:NAD+ oxidoreductase, EC 1.1.1.1
   NAD + trans-3-Chloro-2-propene-1-ol <-> H+ + NADH + 3-Chloroallyl aldehyde  (cytosol)
   Genes: UAWH01000005_1_45 or UAWH01000014_1_1129 or UAWH01000014_1_374 or UAWH01000015_1_331

23. cis-3-Chloro-2-propene-1-ol:NAD+ oxidoreductase, EC 1.1.1.1
   NAD + cis-3-Chloro-2-propene-1-ol <-> H+ + NADH + cis-3-Chloroallyl aldehyde  (cytosol)
   Genes: UAWH01000005_1_45 or UAWH01000014_1_1129 or UAWH01000014_1_374 or UAWH01000015_1_331

Subsystem: pyruvate fermentation to ethanol III